# Carbon metabolism - Helicobacter felistomachi
KEGG pathway hfi01200
Organism: Helicobacter felistomachi (Prokaryotes > Bacteria > Campylobacterota > Helicobacter)
Derived from the reference map by orthology, which does not show that the pathway is active here.
Only part of this genome's gene assignments is listed here.
Class: Pathway map

Carbon metabolism is the most basic aspect of life. This map presents an overall view of central carbon metabolism, where the number of carbons is shown for each compound denoted by a circle, excluding a cofactor (CoA, CoM, THF, or THMPT) that is replaced by an asterisk. The map contains carbon utilization pathways of glycolysis (map00010), pentose phosphate pathway (map00030), and citrate cycle (map00020), and six known carbon fixation pathways (map00710 and map00720) as well as some pathways of methane metabolism (map00680). The six carbon fixation pathways are: (1) reductive pentose phosphate cycle (Calvin cycle) in plants and cyanobacteria that perform oxygenic photosynthesis, (2) reductive citrate cycle in photosynthetic green sulfur bacteria and some chemolithoautotrophs, (3) 3-hydroxypropionate bi-cycle in photosynthetic green nonsulfur bacteria, two variants of 4-hydroxybutyrate pathways in Crenarchaeota called (4) hydroxypropionate-hydroxybutyrate cycle and (5) dicarboxylate-hydroxybutyrate cycle, and (6) reductive acetyl-CoA pathway in methanogenic bacteria.

Pentose phosphate pathway, non-oxidative phase, fructose-6P => ribose-5P (module M00007, complete in this genome):
(1) D-Fructose 6-phosphate + D-Glyceraldehyde 3-phosphate <=> D-Erythrose 4-phosphate + D-Xylulose 5-phosphate (R01067, EC 2.2.1.1). Catalysed by transketolase: tktA (NHP21005_15930).
(2) D-Erythrose 4-phosphate + D-Fructose 6-phosphate <=> Sedoheptulose 7-phosphate + D-Glyceraldehyde 3-phosphate. Sedoheptulose 7-phosphate + D-Glyceraldehyde 3-phosphate <=> D-Erythrose 4-phosphate + D-Fructose 6-phosphate (R08575, EC 2.2.1.2). Catalysed by transaldolase: tal (NHP21005_09060).
(3) Sedoheptulose 7-phosphate + D-Glyceraldehyde 3-phosphate <=> D-Ribose 5-phosphate + D-Xylulose 5-phosphate (R01641, EC 2.2.1.1). Catalysed by transketolase: tktA.
(4) D-Xylulose 5-phosphate <=> D-Ribulose 5-phosphate. D-Ribulose 5-phosphate <=> D-Xylulose 5-phosphate (R01529, EC 5.1.3.1). Catalysed by ribulose-phosphate 3-epimerase: rpe (NHP21005_05840).
(5) D-Ribulose 5-phosphate <=> D-Ribose 5-phosphate. D-Ribose 5-phosphate <=> D-Ribulose 5-phosphate (R01056, EC 5.3.1.6). Catalysed by ribose 5-phosphate isomerase B: lacA (NHP21005_15100).

Entner-Doudoroff pathway, glucose-6P => glyceraldehyde-3P + pyruvate (module M00008, complete in this genome):
(1) beta-D-Glucose 6-phosphate => D-Glucono-1,5-lactone 6-phosphate. beta-D-Glucose 6-phosphate + NADP+ <=> D-Glucono-1,5-lactone 6-phosphate + NADPH + H+ (R02736, EC 1.1.1.363, 1.1.1.49). Catalysed by glucose-6-phosphate 1-dehydrogenase: zwf (NHP21005_13970).
(2) D-Glucono-1,5-lactone 6-phosphate => 6-Phospho-D-gluconate. D-Glucono-1,5-lactone 6-phosphate + H2O <=> 6-Phospho-D-gluconate (R02035, EC 3.1.1.31). Catalysed by 6-phosphogluconolactonase: pgl (NHP21005_13960).
(3) 6-Phospho-D-gluconate => 2-Dehydro-3-deoxy-6-phospho-D-gluconate. 6-Phospho-D-gluconate <=> 2-Dehydro-3-deoxy-6-phospho-D-gluconate + H2O (R02036, EC 4.2.1.12). Catalysed by phosphogluconate dehydratase: edd_1 (NHP21005_03150), edd_2 (NHP21005_13980).
(4) 2-Dehydro-3-deoxy-6-phospho-D-gluconate <=> D-Glyceraldehyde 3-phosphate + Pyruvate (R05605, EC 4.1.2.14). Catalysed by 2-dehydro-3-deoxyphosphogluconate aldolase / (4S)-4-hydroxy-2-oxoglutarate aldolase: eda (NHP21005_13990).

Cysteine biosynthesis, serine => cysteine (module M00021, complete in this genome):
(1) L-Serine => O-Acetyl-L-serine. L-Serine + Acetyl-CoA <=> O-Acetyl-L-serine + CoA (R00586, EC 2.3.1.30). Catalysed by serine O-acetyltransferase: cysE (NHP21005_03710).
(2) O-Acetyl-L-serine + Hydrogen sulfide => L-Cysteine. O-Acetyl-L-serine + Hydrogen sulfide <=> L-Cysteine + Acetate (R00897, EC 2.5.1.47). Catalysed by cysteine synthase: cysK_1 (NHP21005_01670), cysK_2 (NHP21005_03720).

Citrate cycle, first carbon oxidation, oxaloacetate => 2-oxoglutarate (module M00010, complete in this genome):
(1) Oxaloacetate + Acetyl-CoA <=> Citrate. Citrate + CoA <=> Acetyl-CoA + H2O + Oxaloacetate (R00351, EC 2.3.3.1). Catalysed by citrate synthase: gltA (NHP21005_17900).
(2) Citrate => Isocitrate. Reaction R01325 then R01900 or R01324.
(3) Isocitrate => 2-Oxoglutarate. Isocitrate + NADP+ <=> Oxalosuccinate + NADPH + H+ (R01899, EC 1.1.1.42). Catalysed by isocitrate dehydrogenase: icd (NHP21005_06220). Then: Oxalosuccinate <=> 2-Oxoglutarate + CO2 (R00268, EC 1.1.1.42). Catalysed by isocitrate dehydrogenase: icd. Alternatively: Isocitrate + NADP+ <=> 2-Oxoglutarate + CO2 + NADPH + H+ (R00267, EC 1.1.1.42). Catalysed by isocitrate dehydrogenase: icd.

Reductive pentose phosphate cycle (Calvin cycle) (module M00165, partly present):
(1) CO2 + D-Ribulose 1,5-bisphosphate => 3-Phospho-D-glycerate. Reaction R00024.
(2) 3-Phospho-D-glycerate <=> 3-Phospho-D-glyceroyl phosphate. ATP + 3-Phospho-D-glycerate <=> ADP + 3-Phospho-D-glyceroyl phosphate (R01512, EC 2.7.2.3). Catalysed by phosphoglycerate kinase: pgk (NHP21005_05750).
(3) 3-Phospho-D-glyceroyl phosphate <=> D-Glyceraldehyde 3-phosphate. D-Glyceraldehyde 3-phosphate + Orthophosphate + NAD+ <=> 3-Phospho-D-glyceroyl phosphate + NADH + H+ (R01061, EC 1.2.1.12). Catalysed by glyceraldehyde 3-phosphate dehydrogenase (phosphorylating): gap (NHP21005_05740), gapAS (NHP21005_16510).
(4) D-Glyceraldehyde 3-phosphate <=> Glycerone phosphate (R01015, EC 5.3.1.1). Catalysed by triosephosphate isomerase (TIM): tpiA (NHP21005_08200).
(5) D-Glyceraldehyde 3-phosphate + Glycerone phosphate <=> D-Fructose 1,6-bisphosphate. D-Fructose 1,6-bisphosphate <=> Glycerone phosphate + D-Glyceraldehyde 3-phosphate (R01068, EC 4.1.2.13). Catalysed by fructose-bisphosphate aldolase, class II: fba (NHP21005_13140).
(6) D-Fructose 1,6-bisphosphate => D-Fructose 6-phosphate. D-Fructose 1,6-bisphosphate + H2O <=> D-Fructose 6-phosphate + Orthophosphate (R00762, EC 3.1.3.11). Catalysed by fructose-1,6-bisphosphatase I: fbp (NHP21005_13750).
(7) D-Fructose 6-phosphate + D-Glyceraldehyde 3-phosphate <=> D-Erythrose 4-phosphate + D-Xylulose 5-phosphate. Reaction R01067 (tktA), as in step 1 of module M00007.
(8) D-Erythrose 4-phosphate + Glycerone phosphate => Sedoheptulose 1,7-bisphosphate. Sedoheptulose 1,7-bisphosphate <=> Glycerone phosphate + D-Erythrose 4-phosphate (R01829, EC 4.1.2.13). Catalysed by fructose-bisphosphate aldolase, class II: fba.
(9) From the product of step 7: D-Erythrose 4-phosphate + D-Fructose 6-phosphate <=> Sedoheptulose 7-phosphate + D-Glyceraldehyde 3-phosphate. Reaction R08575 (tal), as in step 2 of module M00007.
(10) From the product of step 8: Sedoheptulose 1,7-bisphosphate => Sedoheptulose 7-phosphate. Reaction R01845.
(11) Sedoheptulose 7-phosphate + D-Glyceraldehyde 3-phosphate <=> D-Ribose 5-phosphate + D-Xylulose 5-phosphate. Reaction R01641 (tktA), as in step 3 of module M00007.
(12) D-Ribose 5-phosphate <=> D-Ribulose 5-phosphate. Reaction R01056 (lacA), as in step 5 of module M00007.
(13) From the product of step 11: D-Xylulose 5-phosphate <=> D-Ribulose 5-phosphate. Reaction R01529 (rpe), as in step 4 of module M00007.
(14) D-Ribulose 5-phosphate => D-Ribulose 1,5-bisphosphate. Reaction R01523.

Pentose phosphate pathway (Pentose phosphate cycle) (module M00004, partly present):
(1) beta-D-Glucose 6-phosphate => D-Glucono-1,5-lactone 6-phosphate. Reaction R02736 (zwf), as in step 1 of module M00008. Alternatively: beta-D-Glucose 6-phosphate + NAD+ <=> D-Glucono-1,5-lactone 6-phosphate + NADH + H+ (R10907, EC 1.1.1.363). Catalysed by glucose-6-phosphate 1-dehydrogenase: zwf.
(2) D-Glucono-1,5-lactone 6-phosphate => 6-Phospho-D-gluconate. Reaction R02035 (pgl), as in step 2 of module M00008.
(3) 6-Phospho-D-gluconate => D-Ribulose 5-phosphate. Reaction R01528 or R10221.
(4) D-Ribulose 5-phosphate <=> D-Xylulose 5-phosphate. Reaction R01529 (rpe), as in step 4 of module M00007.
(5) From the product of step 3: D-Ribulose 5-phosphate <=> D-Ribose 5-phosphate. Reaction R01056 (lacA), as in step 5 of module M00007.
(6) D-Ribose 5-phosphate + D-Xylulose 5-phosphate <=> Sedoheptulose 7-phosphate + D-Glyceraldehyde 3-phosphate. Reaction R01641 (tktA), as in step 3 of module M00007.
(7) Sedoheptulose 7-phosphate + D-Glyceraldehyde 3-phosphate <=> D-Erythrose 4-phosphate + D-Fructose 6-phosphate. Reaction R08575 (tal), as in step 2 of module M00007.
(8) D-Erythrose 4-phosphate + D-Xylulose 5-phosphate <=> D-Fructose 6-phosphate + D-Glyceraldehyde 3-phosphate. Reaction R01067 (tktA), as in step 1 of module M00007.
(9) D-Fructose 6-phosphate <=> alpha-D-Glucose 6-phosphate. alpha-D-Glucose 6-phosphate <=> D-Fructose 6-phosphate (R13199, EC 5.3.1.9). Catalysed by glucose-6-phosphate isomerase: pgi (NHP21005_13940).
(10) alpha-D-Glucose 6-phosphate <=> beta-D-Glucose 6-phosphate (R02739, EC 5.3.1.9). Catalysed by glucose-6-phosphate isomerase: pgi.

Glycolysis (Embden-Meyerhof pathway), glucose => pyruvate (module M00001, partly present):
(1) alpha-D-Glucose => alpha-D-Glucose 6-phosphate. ATP + alpha-D-Glucose <=> ADP + alpha-D-Glucose 6-phosphate (R01786, EC 2.7.1.2). Catalysed by glucokinase: glk (NHP21005_13950).
(2) alpha-D-Glucose 6-phosphate <=> D-Fructose 6-phosphate. Reaction R13199 (pgi), as in step 9 of module M00004.
(3) D-Fructose 6-phosphate => D-Fructose 1,6-bisphosphate. Reaction R00756 or R05805.
(4) D-Fructose 1,6-bisphosphate <=> Glycerone phosphate + D-Glyceraldehyde 3-phosphate. Reaction R01068 (fba), as in step 5 of module M00165.
(5) Glycerone phosphate <=> D-Glyceraldehyde 3-phosphate. Reaction R01015 (tpiA), as in step 4 of module M00165.
(6) D-Glyceraldehyde 3-phosphate <=> 3-Phospho-D-glyceroyl phosphate. Reaction R01061 (gap, gapAS), as in step 3 of module M00165.
(7) 3-Phospho-D-glyceroyl phosphate <=> 3-Phospho-D-glycerate. Reaction R01512 (pgk), as in step 2 of module M00165.
(8) 3-Phospho-D-glycerate <=> 2-Phospho-D-glycerate. 2-Phospho-D-glycerate <=> 3-Phospho-D-glycerate (R01518, EC 5.4.2.12). Catalysed by 2,3-bisphosphoglycerate-independent phosphoglycerate mutase: pgm (NHP21005_13680).
(9) 2-Phospho-D-glycerate <=> Phosphoenolpyruvate. 2-Phospho-D-glycerate <=> Phosphoenolpyruvate + H2O (R00658, EC 4.2.1.11). Catalysed by enolase 1/2/3: eno (NHP21005_01720).
(10) Phosphoenolpyruvate => Pyruvate. Reaction R00200.

Serine biosynthesis, glycerate-3P => serine (module M00020, partly present):
(1) 3-Phospho-D-glycerate => 3-Phosphonooxypyruvate. 3-Phospho-D-glycerate + NAD+ <=> 3-Phosphonooxypyruvate + NADH + H+ (R01513, EC 1.1.1.95). Catalysed by D-3-phosphoglycerate dehydrogenase / 2-oxoglutarate reductase: serA (NHP21005_05370).
(2) 3-Phosphonooxypyruvate => O-Phospho-L-serine. Reaction R04173.
(3) O-Phospho-L-serine => L-Serine. O-Phospho-L-serine + H2O <=> L-Serine + Orthophosphate (R00582, EC 3.1.3.3). Catalysed by phosphoserine phosphatase: serB (NHP21005_07000).

Further reactions:
- Acetyl-CoA => Malonyl-CoA. ATP + Acetyl-CoA + HCO3- <=> ADP + Orthophosphate + Malonyl-CoA (R00742, EC 6.4.1.2). Catalysed by acetyl-CoA carboxylase, biotin carboxylase subunit: accC_1 (NHP21005_05020), accC_2 (NHP21005_12320); acetyl-CoA carboxylase carboxyl transferase subunit beta: accD (NHP21005_17400); acetyl-CoA carboxylase biotin carboxyl carrier protein: accB (NHP21005_05030).
- Fumarate <=> (S)-Malate. (S)-Malate <=> Fumarate + H2O (R01082, EC 4.2.1.2). Catalysed by fumarate hydratase, class II: fumC (NHP21005_13460).
- Acetoacetyl-CoA <=> Acetyl-CoA. 2 Acetyl-CoA <=> CoA + Acetoacetyl-CoA (R00238, EC 2.3.1.9). Catalysed by acetyl-CoA C-acetyltransferase: fadA (NHP21005_11160).
- Acetyl-CoA <=> Pyruvate. 2 Reduced ferredoxin + Acetyl-CoA + CO2 + 2 H+ <=> 2 Oxidized ferredoxin + Pyruvate + CoA (R01196, EC 1.2.7.1, 1.2.7.11). Catalysed by pyruvate ferredoxin oxidoreductase delta subunit: porD (NHP21005_08990); 2-oxoglutarate/2-oxoacid ferredoxin oxidoreductase subunit alpha: oorA (NHP21005_16220); 2-oxoglutarate/2-oxoacid ferredoxin oxidoreductase subunit beta: oorB (NHP21005_16230).
- Acetyl-CoA <=> Pyruvate. Pyruvate + CoA + Oxidized flavodoxin <=> Acetyl-CoA + CO2 + Reduced flavodoxin (R10866, EC 1.2.8.1). Catalysed by pyruvate synthase (flavodoxin) subunit B: porB (NHP21005_08970); pyruvate synthase (flavodoxin) subunit C: porG (NHP21005_09000); pyruvate synthase (flavodoxin) subunit D: porD.
- Succinyl-CoA <=> 2-Oxoglutarate. 2 Reduced ferredoxin + Succinyl-CoA + CO2 + 2 H+ <=> 2 Oxidized ferredoxin + 2-Oxoglutarate + CoA (R01197, EC 1.2.7.11, 1.2.7.3). Catalysed by 2-oxoglutarate/2-oxoacid ferredoxin oxidoreductase subunit alpha: oorA; 2-oxoglutarate/2-oxoacid ferredoxin oxidoreductase subunit beta: oorB; 2-oxoglutarate ferredoxin oxidoreductase subunit delta: oorD (NHP21005_16210); 2-oxoglutarate ferredoxin oxidoreductase subunit gamma: oorC (NHP21005_16240).
- Glycine => L-Serine. 5,10-Methylenetetrahydrofolate + Glycine + H2O <=> Tetrahydrofolate + L-Serine (R00945, EC 2.1.2.1). Catalysed by glycine hydroxymethyltransferase: glyA (NHP21005_00080).
- Acetyl phosphate <=> Acetyl-CoA. Acetyl-CoA + Orthophosphate <=> CoA + Acetyl phosphate (R00230, EC 2.3.1.8). Catalysed by phosphate acetyltransferase: pta (NHP21005_01740).
- 10-Formyltetrahydrofolate => 5,10-Methenyltetrahydrofolate. 5,10-Methenyltetrahydrofolate + H2O <=> 10-Formyltetrahydrofolate + H+ (R01655, EC 3.5.4.9). Catalysed by methylenetetrahydrofolate dehydrogenase (NADP+) / methenyltetrahydrofolate cyclohydrolase: folD (NHP21005_15070).
- 5,10-Methenyltetrahydrofolate => 5,10-Methylenetetrahydrofolate. 5,10-Methylenetetrahydrofolate + NADP+ <=> 5,10-Methenyltetrahydrofolate + NADPH (R01220, EC 1.5.1.5). Catalysed by methylenetetrahydrofolate dehydrogenase (NADP+) / methenyltetrahydrofolate cyclohydrolase: folD.
- D-Ribose 5-phosphate <=> 5-Phospho-alpha-D-ribose 1-diphosphate. ATP + D-Ribose 5-phosphate <=> AMP + 5-Phospho-alpha-D-ribose 1-diphosphate (R01049, EC 2.7.6.1). Catalysed by ribose-phosphate pyrophosphokinase: prsA (NHP21005_15250).
- (S)-Malate => Oxaloacetate. (S)-Malate + Quinone <=> Oxaloacetate + Hydroquinone (R00361, EC 1.1.5.4). Catalysed by malate dehydrogenase (quinone): mqo_1 (NHP21005_11080).
- alpha-D-Glucose 6-phosphate <=> beta-D-Fructose 6-phosphate (R02740, EC 5.3.1.9). Catalysed by glucose-6-phosphate isomerase: pgi.
- L-Serine => Ammonia + Pyruvate. L-Serine <=> Pyruvate + Ammonia (R00220, EC 4.3.1.17). Catalysed by L-serine dehydratase: sdaA (NHP21005_06270).
- Formate => CO2. Formate + NAD+ <=> H+ + CO2 + NADH (R00519, EC 1.17.1.9). Catalysed by formate dehydrogenase iron-sulfur subunit: fdh3B (NHP21005_14520).
- Formamide => Formate + Ammonia. Formamide + H2O <=> Formate + Ammonia (R00524, EC 3.5.1.49). Catalysed by formamidase: amiF (NHP21005_02310).

Modules complete in this genome:
- Cysteine biosynthesis, serine => cysteine (M00021)
- Citrate cycle, first carbon oxidation, oxaloacetate => 2-oxoglutarate (M00010)
- PRPP biosynthesis, ribose-5P => PRPP (M00005)
- Pentose phosphate pathway, non-oxidative phase, fructose-6P => ribose-5P (M00007)
- Entner-Doudoroff pathway, glucose-6P => glyceraldehyde-3P + pyruvate (M00008)
- Phosphate acetyltransferase-acetate kinase pathway, acetyl-CoA => acetate (M00579)
